One subsystem of AGORA2 Salmonella enterica subsp enterica serovar Javiana str CFSAN001992, a genome-scale metabolic model of Salmonella enterica subsp enterica serovar Javiana str CFSAN001992, version 2.01: 12 reactions and 14 genes.

reaction | equation | compartment | EC | gene rule | PMID
D-2,3-Dikety 4-deoxy-epi-inisitol dehydratase | D-2,3-Diketo 4-deoxy-epi-inositol + H2O => 5-Deoxy glucuronic acid + H+ | cytosol | 3.7.1.22 | SEEJ0720_RS41595 or WP_001098914.1 | -
1-Phosphatidyl-1D-Myo-Inositol-3, 4-Bisphosphate 4-Phosphohydrolase | H2O + 1-phosphatidyl-1D-myo-inositol 3,4-bisphosphate(5-) => 1-phosphatidyl-1D-myo-inositol 3-phosphate(3-) + phosphate | cytosol | 3.1.3.66 | SEEJ0720_RS39220 | -
Phosphatidylinositol-3, 4, 5-Trisphosphate 3-Phosphatase | H2O + 1-phosphatidyl-1D-myo-inositol 3,4-bisphosphate(5-) => 1-phosphatidyl-1D-myo-inositol 4-phosphate(3-) + phosphate | cytosol | 3.1.3.67 | WP_001527793.1 | -
ATP:1-phosphatidyl-1D-myo-inositol-4-phosphate 5-phosphotransferase | ATP + 1-phosphatidyl-1D-myo-inositol 4-phosphate(3-) <=> ADP + H+ + phosphatidylinositol 4,5-bisphosphate | cytosol | - | WP_000983570.1 or WP_000818621.1 | -
Phosphatidylinositol-3,4,5-trisphosphate 3-phosphohydrolase | H2O + 1-phosphatidyl-1D-myo-inositol 3,4,5-trisphosphate(7-) <=> phosphatidylinositol 4,5-bisphosphate + phosphate | cytosol | - | WP_000948786.1 | -
Inositol-1, 3-Bisphosphate 3-Phosphatase | H2O + 1D-myo-Inositol 1,3-bisphosphate => 1D-myo-inositol 1-phosphate(2-) + phosphate | cytosol | 3.1.3.64 | WP_001527793.1 | -
Myo-Inositol 1-Phosphatase | H2O + 1D-myo-inositol 1-phosphate(2-) => myo-inositol + phosphate | cytosol | 3.1.3.25 | SEEJ0720_RS46490 | -
Inositol-1, 4, 5-Trisphosphate 3-Kinase | ATP + 1D-myo-inositol 1,4,5-trisphosphate(6-) => ADP + H+ + 1D-myo-inositol 1,3,4,5-tetrakisphosphate(8-) | cytosol | - | WP_001528775.1 or SEEJ0720_RS29625 | -
Inositol-3, 4-Bisphosphate 4-Phosphatase | H2O + 1D-myo-Inositol 3,4-bisphosphate => 1D-myo-inositol 3-phosphate(2-) + phosphate | cytosol | 3.1.3.66 | SEEJ0720_RS39220 | -
Myo-Inositol 3-Phosphatase | H2O + 1D-myo-inositol 3-phosphate(2-) => myo-inositol + phosphate | cytosol | 3.1.3.25 | SEEJ0720_RS46490 | -
Myo-Inositol 4-Phosphatase | H2O + 1D-myo-inositol 4-phosphate(2-) => myo-inositol + phosphate | cytosol | 3.1.3.25 | SEEJ0720_RS46490 | -
myo-Inositol-hexakisphosphate 6-phosphohydrolase | H2O + myo-inositol hexakisphosphate(12-) <=> myo-inositol 1,3,4,5,6-pentakisphosphate(10-) + phosphate | cytosol | - | SEEJ0720_RS34460 or WP_001132941.1 or SEEJ0720_RS47530 or SEEJ0720_RS32575 | -

Genes: SEEJ0720_RS41595, WP_001098914.1, SEEJ0720_RS39220, WP_001527793.1, WP_001528775.1, SEEJ0720_RS29625, SEEJ0720_RS46490, SEEJ0720_RS34460, WP_001132941.1, SEEJ0720_RS47530, SEEJ0720_RS32575, WP_000948786.1, WP_000983570.1, WP_000818621.1

Subsystem: Inositol phosphate metabolism